One subsystem of Path2Models BMID000000140615, a genome-scale metabolic model of Nitrosospira multiformis (strain ATCC 25196 / NCIMB 11849): 8 reactions and 9 genes.
The model assigns no subsystems; reactions are grouped by the KEGG pathway of their KEGG reaction, so a group may be only a fragment of its pathway. Arrows are two-way because the pipeline did not curate directions.

- 2 H(+) + 3 H2O + 3 NADP(+) + hydrogen selenide <=> 5 H(+) + selenous acid + 3 NADPH in the intracellular. Hydrogen selenide:NADP+ oxidoreductase (EC 1.8.1.2, 1.8.1.9), encoded by Nmul_A0023 or Nmul_A1516.
- H(+) + L-alanine zwitterion + an oxidized electron acceptor + hydrogen selenide <=> AH2 + L-selenocysteine zwitterion in the intracellular. L-selenocysteine selenide-lyase (L-alanine-forming) (EC 4.4.1.16), encoded by Nmul_A0699.
- 2 H(+) + selenic acid + ATP <=> 2 H(+) + diphosphate(3-) + adenosine 5'-phosphoselenate in the intracellular. ATP:selenate adenylyltransferase (EC 2.7.7.4), encoded by Nmul_A1148 or Nmul_A1149.
- diphosphate(3-) + AMP + Sem-tRNA(Met) <=> L-selenomethionine + ATP + tRNA(Met) in the intracellular. Selenomethionine:tRNAMet ligase (AMP-forming) (EC 6.1.1.10), encoded by Nmul_A1936.
- 5 H(+) + L-selenomethionine + tetrahydropteroyltri-L-glutamate(4-) <=> 5 H(+) + selenohomocysteine + 5-methyltetrahydropteroyltri-L-glutamate(4-) in the intracellular. 5-methyltetrahydropteroyltri-L-glutamate:L-selenohomocysteine Se-methyltransferase (EC 2.1.1.13, 2.1.1.14), encoded by Nmul_A0045 or Nmul_A2634.
- 2 H(+) + NH4(+) + pyruvate + selenohomocysteine <=> 2 H(+) + L-selenocystathionine + H2O in the intracellular. Selenocystathionine L-homocysteine-lyase (deaminating) (EC 4.4.1.8), encoded by Nmul_A2256.
- H2O + Se-methyl-L-selenocysteine zwitterion <=> NH4(+) + pyruvate + methylselenol in the intracellular. Se-methyl-L-selenocysteine methaneselenol-lyase (deaminating; pyruvate-forming) (EC 4.4.1.16), encoded by Nmul_A0699.
- 2 H2O + 2 NADP(+) + methylselenol <=> 2 H(+) + Methylselenic acid + 2 NADPH in the intracellular. methaneselenol:NADP+ oxidoreductase (EC 1.8.1.9), encoded by Nmul_A0023 or Nmul_A1516.

Genes: Nmul_A0023, Nmul_A1516, Nmul_A1936, Nmul_A0699, Nmul_A1148, Nmul_A1149, Nmul_A2256, Nmul_A0045, Nmul_A2634

Subsystem: Selenocompound metabolism